Lysine Biosynthesis DAP Pathway in Nitrobacter winogradskyi
Subsystem of Nitrobacter winogradskyi Nb-255 SEED model (ModelSEED/ProjectNotebooks), a genome-scale metabolic model of Nitrobacter winogradskyi. It holds 8 reactions and 10 genes.

1. N-Succinyl-LL-2,6-diaminoheptanedioate amidohydrolase (rxn01973), EC 3.5.1.18
   H2O + N-Succinyl-L-2,6-diaminopimelate ⇌ Succinate + LL-2,6-Diaminopimelate  (cytosol)
   Genes: peg.3075

2. N6-Acetyl-LL-2,6-diaminoheptanedioate amidohydrolase (rxn01972), EC 3.5.1.47
   H2O + N-acetyl-LL-2,6-diaminopimelate ⇌ Acetate + LL-2,6-Diaminopimelate  (cytosol)
   Genes: peg.1238

3. LL-2,6-Diaminoheptanedioate 2-epimerase (rxn01974), EC 5.1.1.7
   LL-2,6-Diaminopimelate ⇌ meso-2,6-Diaminopimelate  (cytosol)
   Genes: peg.2854

4. meso-2,6-Diaminoheptanedioate carboxy-lyase (rxn00313), EC 4.1.1.20
   H+ + meso-2,6-Diaminopimelate → CO2 + L-Lysine  (cytosol)
   Genes: peg.83

5. Succinyl-CoA:2,3,4,5-tetrahydropyridine-2,6-dicarboxylate (rxn03031), EC 2.3.1.117
   H2O + Succinyl-CoA + tetrahydrodipicolinate ⇌ CoA + N-Succinyl-L-2-amino-6-oxopimelate  (cytosol)
   Genes: peg.3076

6. N-Succinyl-L-2,6-diaminoheptanedioate:2-ocoglytarate (rxn03087), EC 2.6.1.17
   2-Oxoglutarate + N-Succinyl-L-2,6-diaminopimelate ⇌ L-Glutamate + N-Succinyl-L-2-amino-6-oxopimelate  (cytosol)
   Genes: (peg.2437) or (peg.96)

7. 2,3,4,5-Tetrahydrodipicolinate:NADP+ oxidoreductase (rxn02929), EC 1.3.1.26
   NADP + tetrahydrodipicolinate ⇌ NADPH + H+ + Dihydrodipicolinate  (cytosol)
   Genes: peg.671

8. L-Aspartate-4-semialdehyde hydro-lyase (adding pyruvate and (rxn01644), EC 4.2.1.52
   Pyruvate + L-Aspartate4-semialdehyde → 2 H2O + H+ + Dihydrodipicolinate  (cytosol)
   Genes: (peg.1171) or (peg.481)